A KEGG organism pathway
Organism: Lacticaseibacillus paracasei LOCK919 (Prokaryotes > Bacteria > Bacilli > Lacticaseibacillus)
Derived from the reference map by orthology, which does not show that the pathway is active here.

## Reactions
L-Selenocysteine => L-Alanine + Hydrogen selenide. L-Selenocysteine + Reduced acceptor <=> Hydrogen selenide + L-Alanine + Acceptor (R03599, EC 4.4.1.16). Catalysed by cysteine desulfurase / selenocysteine lyase: LOCK919_1364.
L-Seryl-tRNA(Sec) + Selenophosphoric acid => L-Selenocysteinyl-tRNA(Sec). L-Seryl-tRNA(Sec) + Selenophosphoric acid <=> L-Selenocysteinyl-tRNA(Sec) + Orthophosphate (R08219, EC 2.9.1.1). Catalysed by L-seryl-tRNA(Ser) seleniumtransferase: LOCK919_2968.
L-Selenocystathionine => Selenohomocysteine. L-Selenocystathionine + H2O <=> Selenohomocysteine + Ammonia + Pyruvate (R04941, EC 4.4.1.13). Catalysed by cysteine-S-conjugate beta-lyase: LOCK919_0687; cysteine-S-conjugate beta-lyase: LOCK919_0322, LOCK919_1039.
Selenohomocysteine => L-Selenomethionine. Selenohomocysteine + 5-Methyltetrahydropteroyltri-L-glutamate <=> L-Selenomethionine + Tetrahydropteroyltri-L-glutamate (R09365, EC 2.1.1.14). Catalysed by 5-methyltetrahydropteroyltriglutamate--homocysteine methyltransferase: LOCK919_0709.
L-Selenomethionine => Selenomethionyl-tRNA(Met). ATP + L-Selenomethionine + tRNA(Met) <=> AMP + Diphosphate + Selenomethionyl-tRNA(Met) (R04773, EC 6.1.1.10). Catalysed by methionyl-tRNA synthetase: LOCK919_2823.
Selenite => Hydrogen selenide. Hydrogen selenide + 3 NADP+ + 3 H2O <=> Selenite + 3 NADPH + 5 H+ (R03596, EC 1.8.1.9). Catalysed by thioredoxin reductase (NADPH): LOCK919_1093.
Methylselenic acid => Methaneselenol. 2 NADPH + 2 H+ + Methylselenic acid <=> 2 NADP+ + 2 H2O + Methaneselenol (R09372, EC 1.8.1.9). Catalysed by thioredoxin reductase (NADPH): LOCK919_1093.

The pathway described above: Selenocompound metabolism - Lacticaseibacillus paracasei LOCK919
KEGG pathway lcl00450
Class: Metabolism > Metabolism of other amino acids
